Caprolactam degradation in Salmonella heidelberg (strain SL476)
Subsystem of Path2Models BMID000000141208, a genome-scale metabolic model of Salmonella heidelberg (strain SL476). It holds 2 reactions and 2 genes.
The model assigns no subsystems; reactions are grouped by the KEGG pathway of their KEGG reaction, so a group may be only a fragment of its pathway. Arrows are two-way because the pipeline did not curate directions.

1. (S)-3-hydroxyacyl-CoA:NAD+ oxidoreductase (MNXR60328_i), EC 1.1.1.157, 1.1.1.35
   H(+) + NADH(2-) + 3-oxoadipyl-CoA(5-) ⇌ 3-hydroxyadipyl-CoA + NAD(+)  (intracellular)
   Genes: SeHA_C2630 or SeHA_C4309

2. (3S)-3-hydroxyacyl-CoA hydro-lyase (MNXR60329_i), EC 4.2.1.17
   H2O + 2,3-didehydroadipoyl-CoA ⇌ 3-hydroxyadipyl-CoA  (intracellular)
   Genes: SeHA_C2630 or SeHA_C4309